Glyoxylate and dicarboxylate metabolism in Levilactobacillus brevis EW
Subsystem of Lactobacillus brevis EW (Tjmoutinho/Lactobacillus), a genome-scale metabolic model of Levilactobacillus brevis EW. It holds 6 reactions and 6 genes.
The model file names no subsystems; reactions are grouped by the subsystem or pathway that their identifiers have in BiGG, VMH, KEGG or MetaCyc, so a group may be only a fragment of its pathway.

reaction | equation | compartment | EC | gene rule | PMID
(R)-Glycerate:NAD+ oxidoreductase | NAD + Glycerate ⇌ NADH + H+ + Tartronate semialdehyde | cytosol | 1.1.1.60 | 1350467_._3_._peg_._2144 or 1350467_._3_._peg_._2144 | -
(R)-Glycerate:NADP+ oxidoreductase | NADP + Glycerate ⇌ NADPH + H+ + Tartronate semialdehyde | cytosol | 1.1.1.60 | 1350467_._3_._peg_._2144 or 1350467_._3_._peg_._2144 | -
Glycolate:NADP+ oxidoreductase | NADP + Glycolate ⇌ NADPH + Glyoxalate + H+ | cytosol | 1.1.1.26, 1.1.1.79 | 1350467_._3_._peg_._2419 and 1350467_._3_._peg_._2419 | -
Glycolate:NAD+ oxidoreductase | NAD + Glycolate ⇌ NADH + Glyoxalate + H+ | cytosol | 1.1.1.26, 1.1.1.29, 1.1.99.14 | (1350467_._3_._peg_._2419 and 1350467_._3_._peg_._2419) or 1350467_._3_._peg_._2419 | -
4-hydroxy-2-oxoglutarate glyoxylate-lyase (pyruvate-forming) | 4-Hydroxy-2-oxoglutarate ⇌ Pyruvate + Glyoxalate | cytosol | 4.1.3.16, 4.1.3.42 | ((1350467_._3_._peg_._1143 or 1350467_._3_._peg_._1346) and (1350467_._3_._peg_._1143 or 1350467_._3_._peg_._1346)) or (1350467_._3_._peg_._1143 or 1350467_._3_._peg_._1346) | -
hydroxypyruvate carboxy-lyase (glycolaldehyde-forming) | H+ + Hydroxypyruvate ⇌ CO2 + Glycolaldehyde | cytosol | 4.1.1.40 | 1350467_._3_._peg_._1972 or 1350467_._3_._peg_._1973 | -